Treponema pallidum subsp. pallidum str. Nichols SEED model (ModelSEED/ProjectNotebooks): Reactions with no subsystem (part 1 of 2)
Organism: Treponema pallidum subsp. pallidum str. Nichols
254 reactions and 169 genes.

reaction | equation | compartment | EC | gene rule | PMID
rxn10060: NAD kinase (dTTP) | NAD + TTP ⇌ NADP + dTDP | cytosol | 2.7.1.23 | peg.440 | -
rxn09225: rhamnosyltransferase I (LPS core biosynthesis) | dTDP-rhamnose + kdo-phospho-heptosyl-phospho-heptosyl-heptosyl-kdo2-lipidA ⇌ dTDP + inner core oligosaccharide lipid A | cytosol | - | INITIAL GAP FILLING | -
rxn08618: glucosyltransferase I (LPS core synthesis) | UDP-glucose + inner core oligosaccharide lipid A ⇌ UDP + glucosyl-inner core oligosaccharide lipid A | cytosol | 2.4.1.- | INITIAL GAP FILLING | -
rxn08583: galactosyltransferase I (LPS core synthesis) | UDP-glucose + glucosyl-inner core oligosaccharide lipid A ⇌ UDP + galactosyl-glucosyl-inner core oligosaccharide lipid A | cytosol | 2.4.1.- | INITIAL GAP FILLING | -
rxn08619: glucosyltransferase II (LPS core synthesis) | UDP-glucose + galactosyl-glucosyl-inner core oligosaccharide lipid A ⇌ UDP + glucosyl-galactosyl-glucosyl-inner core oligosaccharide lipid A | cytosol | 2.4.1.- | INITIAL GAP FILLING | -
rxn08620: glucosyltransferase III (LPS core synthesis) | UDP-glucose + glucosyl-galactosyl-glucosyl-inner core oligosaccharide lipid A ⇌ UDP + glucosyl-glucosyl-galactosyl-glucosyl-inner core oligosaccharide lipid A | cytosol | 2.4.1.- | INITIAL GAP FILLING | -
rxn08713: heptosyltransferase IV (LPS core synthesis) | ADP-L-glycero-D-manno-heptose + glucosyl-glucosyl-galactosyl-glucosyl-inner core oligosaccharide lipid A ⇌ ADP + core oligosaccharide lipid A | cytosol | 2.4.1.56 | INITIAL GAP FILLING | -
bio00081: Biomass | 40 H2O + 40 ATP + 4.19604e-06 NAD + 3.74869e-06 NADP + 3.63583e-06 CoA + 1.57828e-05 PPi + 3.54761e-06 FAD + 1.12918e-05 Pyridoxal phosphate + 6.96185e-06 S-Adenosyl-L-methionine + 8.02826e-06 AMP + 5.05051e-05 Mn2+ + 6.29882e-06 GDP + 4.2735e-05 Zn2+ + 5.34188e-06 GTP + 8.62664e-06 CMP + 2.89352e-05 Sulfate + 5.78704e-06 CTP + 4.40917e-05 Cu2+ + 6.94444e-05 Ca2+ + 6.27038e-06 Tetrahydrofolate + 6.92713e-06 CDP + 7.93651e-05 Cl- + 3.08642e-05 Putrescine + 7.67342e-06 GMP + 4.7081e-05 Co2+ + 5.89762e-06 10-Formyltetrahydrofolate + 7.12251e-05 K+ + 7.38771e-06 Riboflavin + 0.000115741 Mg + 1.87688e-05 Spermidine + 6.07829e-06 5-Methyltetrahydrofolate + 6.76407e-05 Bactoprenyl diphosphate + 4.96032e-05 Fe2+ + 4.96032e-05 fe3 + 0.025 DNA + 0.05 mRNA + 0.5 Protein + 7.78089e-06 ACP + 1.49844e-05 core oligosaccharide lipid A + 3.15338e-05 Peptidoglycan polymer (n subunits) → 40 ADP + 40 Phosphate + 40 H+ + Biomass + 7.78089e-06 apo-ACP + 3.15338e-05 Peptidoglycan polymer (n-1 subunits) | cytosol | - | BOF | -
rxn06022: [Acyl-carrier-protein] 4'-pantetheine-phosphohydrolase | H2O + ACP ⇌ Phosphopantetheine + apo-ACP | cytosol | 3.1.4.14 | GAP FILLING | -
rxn10199: Peptidoglycan subunit synthesis | Undecaprenyl-diphospho-N-acetylmuramoyl--N-acetylglucosamine-L-ala-D-glu-meso-2-6-diaminopimeloyl-D-ala-D-ala + Peptidoglycan polymer (n-1 subunits) ⇌ Bactoprenyl diphosphate + Peptidoglycan polymer (n subunits) | cytosol | - | INITIAL GAP FILLING | -
rxn03901: Undecaprenyl-diphosphate phosphohydrolase | H2O + Bactoprenyl diphosphate → Phosphate + H+ + Undecaprenylphosphate | cytosol | 3.6.1.27 | INITIAL GAP FILLING | -
rxn03904: UDPMurAc(oyl-L-Ala-D-gamma-Glu-L-Lys-D-Ala-D-Ala):undecaprenyl- | Undecaprenylphosphate + UDP-N-acetylmuramoyl-L-alanyl-D-glutamyl-6-carboxy-L-lysyl-D-alanyl- D-alanine ⇌ UMP + Undecaprenyl-diphospho-N-acetylmuramoyl-L-alanyl-D-glutamyl-meso-2-6-diaminopimeloyl-D-alanyl-D-alanine | cytosol | 2.7.8.13 | INITIAL GAP FILLING | -
rxn00119: ATP:nucleoside-phosphate phosphotransferase | ATP + UMP ⇌ ADP + UDP | cytosol | 2.7.4.4 | GAP FILLING | -
rxn03408: UDP-N-acetylglucosamine-N-acetylmuramyl-(pentapeptide)pyrophosphoryl-undecaprenol N-acetylglucosamine transferase | UDP-N-acetylglucosamine + Undecaprenyl-diphospho-N-acetylmuramoyl-L-alanyl-D-glutamyl-meso-2-6-diaminopimeloyl-D-alanyl-D-alanine ⇌ UDP + Undecaprenyl-diphospho-N-acetylmuramoyl--N-acetylglucosamine-L-ala-D-glu-meso-2-6-diaminopimeloyl-D-ala-D-ala | cytosol | 2.4.1.227 | peg.522 | -
rxn05613: L-methionine S-oxide transport via ABC system | H2O [cytosol] + ATP [cytosol] + L-Methionine S-oxide [extracellular] → ADP [cytosol] + Phosphate [cytosol] + H+ [cytosol] + L-Methionine S-oxide [cytosol] | several | - | peg.816 | -
rxn06077: L-methionine:oxidized-thioredoxin S-oxidoreductase | H2O + L-Methionine + trdox ⇌ L-Methionine S-oxide + trdrd | cytosol | 1.8.4.13 | peg.630 | -
rxn06075: 2'-Deoxyuridine 5'-diphosphate:oxidized-thioredoxin | UDP + trdrd → H2O + dUDP + trdox | cytosol | 1.17.4.1 | (peg.1003) or (peg.52) | -
rxn05233: Ribonucleotide reductase: GDP | GDP + trdrd → H2O + dGDP + trdox | cytosol | 1.17.4.1 | (peg.1003) or (peg.52) | -
rxn01353: ATP:nucleoside-diphosphate phosphatransferase | ATP + dGDP ⇌ ADP + dGTP | cytosol | 2.7.4.6 | peg.1005 | -
rxn05294: DNA synthesis | 0.884 dATP + 0.6692 dGTP + 0.6684 dCTP + 0.8807 TTP ⇌ 3.1023 PPi + DNA | cytosol | - | peg.1 and peg.1000 and peg.1001 and peg.1023 and peg.2 and peg.229 and peg.366 and peg.393 and peg.458 and peg.492 and peg.5 and peg.61 and peg.631 and peg.665 and peg.687 | -
rxn09296: hydrogen peroxide reductase (thioredoxin) | H2O2 + trdrd → 2 H2O + trdox | cytosol | 1.11.1.- | peg.913 | -
rxn05231: Ribonucleotide reductase: ADP | ADP + trdrd → H2O + dADP + trdox | cytosol | 1.17.4.1 | (peg.1003) or (peg.52) | -
rxn00839: ATP:nucleoside-diphosphate phosphatransferase | ATP + dADP ⇌ ADP + dATP | cytosol | 2.7.4.6 | peg.1005 | -
rxn06076: 2'-Deoxycytidine diphosphate:oxidized-thioredoxin 2'-oxidoreductase | CDP + trdrd → H2O + dCDP + trdox | cytosol | 1.17.4.1 | (peg.1003) or (peg.52) | -
rxn05149: Manganese-ABC transport | H2O [cytosol] + ATP [cytosol] + Mn2+ [extracellular] → ADP [cytosol] + Phosphate [cytosol] + Mn2+ [cytosol] + H+ [cytosol] | several | 3.6.3.35, 3.A.1.15.-, 7.2.2.c | peg.161 and peg.162 and peg.163 and peg.164 | -
rxn10344: Lead (Pb+2) ABC transporter | H2O [cytosol] + ATP [cytosol] + Pb [cytosol] → ADP [cytosol] + Phosphate [cytosol] + H+ [cytosol] + Pb [extracellular] | several | - | peg.1031 | -
rxn05252: FACOAL170(ISO) | ATP + CoA + H+ + fa11 → PPi + AMP + fa11coa | cytosol | 6.2.1.3 | peg.144 | -
rxn05536: Dipeptide transport via ABC system (met-ala) | H2O [cytosol] + ATP [cytosol] + met-L-ala-L [extracellular] → ADP [cytosol] + Phosphate [cytosol] + H+ [cytosol] + met-L-ala-L [cytosol] | several | 3.A.1.5.- | peg.582 | -
rxn12636: aminopeptidase | H2O + H+ + met-L-ala-L ⇌ L-Alanine + L-Methionine | cytosol | - | peg.837 | -
rxn12644: aminopeptidase | H2O + ala-L-Thr-L ⇌ L-Alanine + L-Threonine | cytosol | 3.4.11.2 | peg.837 | -
rxn12639: aminopeptidase | H2O + Ala-Gln ⇌ L-Alanine + L-Glutamine | cytosol | 3.4.11.2 | peg.837 | -
rxn12641: aminopeptidase | H2O + L-alanylglycine ⇌ Glycine + L-Alanine | cytosol | 3.4.13.18 | peg.837 | -
rxn12634: aminopeptidase | H2O + gly-glu-L ⇌ L-Glutamate + Glycine | cytosol | - | peg.837 | -
rxn12640: aminopeptidase | H2O + ala-L-glu-L ⇌ L-Glutamate + L-Alanine | cytosol | - | peg.837 | -
rxn05296: Protein synthesis (B. subtilis) | 0.4928 L-Glutamate + 0.7723 Glycine + 0.5051 L-Alanine + 0.6114 L-Lysine + 0.2801 L-Aspartate + 0.3653 L-Arginine + 0.4928 L-Glutamine + 0.4091 L-Serine + 0.2145 L-Methionine + 0.1028 L-Tryptophan + 0.3329 L-Phenylalanine + 0.2097 L-Tyrosine + 0.1073 L-Cysteine + 0.6555 L-Leucine + 0.1546 L-Histidine + 0.3041 L-Proline + 0.2801 L-Asparagine + 0.5807 L-Valine + 0.3526 L-Threonine + 0.5107 L-Isoleucine ⇌ Protein | cytosol | - | peg.1012 and peg.1014 and peg.1015 and peg.1016 and peg.1019 and peg.1020 and peg.1030 and peg.14 and peg.158 and peg.186 and peg.187 and peg.188 and peg.189 and peg.190 and peg.191 and peg.192 and peg.193 and peg.194 and peg.195 and peg.196 and peg.197 and peg.198 and peg.199 and peg.200 and peg.201 and peg.202 and peg.203 and peg.204 and peg.205 and peg.206 and peg.208 and peg.209 and peg.210 and peg.212 and peg.233 and peg.237 and peg.238 and peg.239 and peg.242 and peg.243 and peg.250 and peg.255 and peg.306 and peg.361 and peg.372 and peg.452 and peg.583 and peg.59 and peg.60 and peg.603 and peg.606 and peg.62 and peg.629 and peg.637 and peg.643 and peg.669 and peg.739 and peg.741 and peg.752 and peg.754 and peg.794 and peg.803 and peg.826 and peg.829 and peg.832 and peg.843 and peg.844 and peg.881 and peg.899 and peg.90 and peg.903 and peg.946 and peg.968 and peg.980 | -
rxn01210: 10-Formyltetrahydrofolate:L-glutamate ligase (ADP-forming) | ATP + L-Glutamate + 10-Formyltetrahydrofolate → ADP + Phosphate + H+ + 10-Formyl-THF-L-glutamate | cytosol | 6.3.2.12 | peg.339 | -
rxn12633: aminopeptidase | H2O + ala-L-asp-L ⇌ L-Alanine + L-Aspartate | cytosol | 3.4.11.2 | peg.837 | -
rxn12643: aminopeptidase | H2O + Ala-Leu ⇌ L-Alanine + L-Leucine | cytosol | 3.4.11.2 | peg.837 | -
rxn02286: UDP-N-acetylmuramate:L-alanine ligase (ADP-forming) | ATP + L-Alanine + UDP-MurNAc → ADP + Phosphate + H+ + UDP-N-acetylmuramoyl-L-alanine | cytosol | 6.3.2.8 | peg.340 | -
rxn02008: UDP-N-acetylmuramoyl-L-alanine:D-glutamate ligase(ADP-forming) | ATP + D-Glutamate + UDP-N-acetylmuramoyl-L-alanine → ADP + Phosphate + H+ + UDP-N-acetylmuramoyl-L-alanyl-D-glutamate | cytosol | 6.3.2.9 | peg.897 | -
rxn12642: aminopeptidase | H2O + Ala-His ⇌ L-Alanine + L-Histidine | cytosol | 3.4.11.2 | peg.837 | -
rxn12845: Gly-Leu aminopeptidase | H2O + Gly-Leu ⇌ Glycine + L-Leucine | cytosol | 3.4.11.2 | peg.837 | -
rxn12847: Gly-Try aminopeptidase | H2O + Gly-Tyr ⇌ Glycine + L-Tyrosine | cytosol | 3.4.11.2 | peg.837 | -
rxn12846: Gly-Phe aminopeptidase | H2O + Gly-Phe ⇌ Glycine + L-Phenylalanine | cytosol | 3.4.11.2 | peg.837 | -
rxn12637: aminopeptidase | H2O + gly-asp-L ⇌ Glycine + L-Aspartate | cytosol | 3.4.11.2 | peg.837 | -
rxn00650: membrane alanyl aminopeptidase | H2O + Cys-Gly ⇌ Glycine + L-Cysteine | cytosol | 3.4.11.2 | peg.837 | -
rxn12646: aminopeptidase | H2O + Gly-Gln ⇌ Glycine + L-Glutamine | cytosol | 3.4.13.18 | peg.837 | -
rxn05582: glycine transport in/out via proton symport | Glycine [extracellular] + H+ [extracellular] ⇌ Glycine [cytosol] + H+ [cytosol] | several | 2.A.3.1.- | peg.413 | -
rxn12645: aminopeptidase | H2O + gly-asn-L ⇌ Glycine + L-Asparagine | cytosol | 3.4.11.2 | peg.837 | -
rxn12635: aminopeptidase | H2O + Gly-Met ⇌ Glycine + L-Methionine | cytosol | 3.4.11.2 | peg.837 | -
rxn12844: Gly-Cys aminopeptidase | H2O + Gly-Cys ⇌ Glycine + L-Cysteine | cytosol | 3.4.11.2 | peg.837 | -
rxn09310: thiazole phosphate synthesis | ATP + L-Tyrosine + L-Cysteine + 1-deoxy-D-xylulose5-phosphate → H2O + CO2 + PPi + AMP + L-Alanine + 4-Methyl-5--2-phosphoethyl-thiazole + 4-Hydroxy-benzylalcohol | cytosol | - | peg.557 and peg.611 | -
rxn12512: (R)-4'-Phosphopantothenate:L-cysteine ligase | ATP + L-Cysteine + 4-phosphopantothenate → PPi + AMP + (R)-4'-Phosphopantothenoyl-L-cysteine | cytosol | 6.3.2.5 | GAP FILLING | -
rxn02341: N-[(R)-4'-Phosphopantothenoyl]-L-cysteine carboxy-lyase | H+ + (R)-4'-Phosphopantothenoyl-L-cysteine → CO2 + Phosphopantetheine | cytosol | 4.1.1.36 | GAP FILLING | -
rxn05144 | L-Glutamine + Glyceraldehyde3-phosphate + D-Ribulose5-phosphate → 3 H2O + Phosphate + Pyridoxal phosphate + L-Glutamate + 2 H+ | cytosol | - | GAP FILLING | -
rxn00338: L-aspartate oxidase | O2 + L-Aspartate → H2O2 + H+ + Iminoaspartate | cytosol | 1.4.3.16 | GAP FILLING | -
rxn02988: quinolinate synthase | Glycerone-phosphate + Iminoaspartate → 2 H2O + Phosphate + H+ + Quinolinate | cytosol | 2.5.1.72 | GAP FILLING | -
rxn02402: Nicotinate-nucleotide:pyrophosphate phosphoribosyltransferase | 2 H+ + PRPP + Quinolinate → CO2 + PPi + Nicotinate ribonucleotide | cytosol | 2.4.2.19 | GAP FILLING | -
rxn02400: Nicotinate D-ribonucleotide phosphohydrolase | H2O + Nicotinate ribonucleotide → Phosphate + H+ + Nicotinate D-ribonucleoside | cytosol | 3.1.3.5 | peg.103 | -
rxn01647: Nicotinate D-ribonucleoside:orthophosphate ribosyltransferase | Phosphate + Nicotinate D-ribonucleoside ⇌ Niacin + Ribose 1-phosphate | cytosol | 2.4.2.1 | peg.730 | -
rxn01646: N-Ribosylnicotinamide:orthophosphate ribosyltransferase | Phosphate + N-Ribosylnicotinamide ⇌ Nicotinamide + Ribose 1-phosphate | cytosol | 2.4.2.1 | peg.730 | -
rxn05243: Branched chain amino acid:H+ symporter (Leucine) | H+ [extracellular] + L-Leucine [extracellular] ⇌ H+ [cytosol] + L-Leucine [cytosol] | several | - | peg.265 | -
rxn05537: Dipeptide transport via ABC system (gly-asp) | H2O [cytosol] + ATP [cytosol] + gly-asp-L [extracellular] → ADP [cytosol] + Phosphate [cytosol] + H+ [cytosol] + gly-asp-L [cytosol] | several | 3.6.3.23 | peg.582 | -
rxn01870: D-Fructose 1-phosphate D-glyceraldehyde-3-phosphate-lyase | D-fructose-1-phosphate ⇌ Glycerone-phosphate + D-Glyceraldehyde | cytosol | 4.1.2.13 | peg.658 | -
rxn10343: Mercury (Hg+2) ABC transporter | H2O [cytosol] + ATP [cytosol] + Hg2+ [cytosol] → ADP [cytosol] + Phosphate [cytosol] + H+ [cytosol] + Hg2+ [extracellular] | several | - | peg.1031 | -
rxn05533: Dipeptide transport via ABC system (ala-asp) | H2O [cytosol] + ATP [cytosol] + ala-L-asp-L [extracellular] → ADP [cytosol] + Phosphate [cytosol] + H+ [cytosol] + ala-L-asp-L [cytosol] | several | 3.6.3.23, 3.A.1.5.- | peg.582 | -
rxn05150: Zinc-ABC transport | H2O [cytosol] + ATP [cytosol] + Zn2+ [extracellular] → ADP [cytosol] + Phosphate [cytosol] + Zn2+ [cytosol] + H+ [cytosol] | several | 3.A.1.15.-, 7.2.2.s | (peg.161 and peg.162 and peg.163 and peg.164) or (peg.33 and peg.34 and peg.35) | -
rxn05544: Dipeptide transport via ABC system (ala-leu) | H2O [cytosol] + ATP [cytosol] + Ala-Leu [extracellular] → ADP [cytosol] + Phosphate [cytosol] + H+ [cytosol] + Ala-Leu [cytosol] | several | 3.6.3.23, 3.A.1.5.- | peg.582 | -
rxn05549: Deoxyribose transport via ABC system | H2O [cytosol] + ATP [cytosol] + Thyminose [extracellular] → ADP [cytosol] + Phosphate [cytosol] + H+ [cytosol] + Thyminose [cytosol] | several | 3.6.3.17 | (peg.300) or (peg.320 and peg.321 and peg.322) | -
rxn05158: sn-Glycerol ABC transport | H2O [cytosol] + ATP [cytosol] + Glycerol-3-phosphate [extracellular] → ADP [cytosol] + Phosphate [cytosol] + H+ [cytosol] + Glycerol-3-phosphate [cytosol] | several | 3.6.3.20, 7.6.2.j | peg.800 | -
rxn10261: isotetradecanoyl-CDPdiacylglycerol:sn-glycerol-3-phosphate 3-phosphatidyltransferase | Glycerol-3-phosphate + CDP-1,2-diisotetradecanoylglycerol ⇌ CMP + Diisotetradecanoylphosphatidylglycerophosphate | cytosol | 2.7.8.5 | peg.256 | -
rxn09112: Phosphatidylglycerol synthase (n-C16:1) | Glycerol-3-phosphate + CDP-1,2-dihexadec-9-enoylglycerol ⇌ CMP + Phosphatidylglycerophosphate dihexadec-9-enoyl | cytosol | 2.7.8.5 | peg.256 | -
rxn09113: Phosphatidylglycerol synthase (n-C18:0) | Glycerol-3-phosphate + CDP-1,2-dioctadecanoylglycerol ⇌ CMP + Phosphatidylglycerophosphate dioctadecanoyl | cytosol | 2.7.8.5 | peg.256 | -
rxn10262: isopentadecanoyl-CDPdiacylglycerol:sn-glycerol-3-phosphate 3-phosphatidyltransferase | Glycerol-3-phosphate + CDP-1,2-diisopentadecanoylglycerol ⇌ CMP + Diisopentadecanoylphosphatidylglycerophosphate | cytosol | 2.7.8.5 | peg.256 | -
rxn08669: Glycerophosphodiester phosphodiesterase (Glycerophosphoglycerol) | H2O + Glycerophosphoglycerol ⇌ Glycerol-3-phosphate + Glycerol | cytosol | 3.1.4.46 | peg.257 | -
rxn10260: anteisoheptadecanoyl-CDPdiacylglycerol:sn-glycerol-3-phosphate 3-phosphatidyltransferase | Glycerol-3-phosphate + CDP-1,2-dianteisoheptadecanoylglycerol ⇌ CMP + Dianteisoheptadecanoylphosphatidylglycerophosphate | cytosol | 2.7.8.5 | peg.256 | -
rxn10259: isoheptadecanoyl-CDPdiacylglycerol:sn-glycerol-3-phosphate 3-phosphatidyltransferase | Glycerol-3-phosphate + CDP-1,2-diisoheptadecanoylglycerol ⇌ CMP + Diisoheptadecanoylphosphatidylglycerophosphate | cytosol | 2.7.8.5 | peg.256 | -
rxn10263: anteisopentadecanoyl-CDPdiacylglycerol:sn-glycerol-3-phosphate 3-phosphatidyltransferase | Glycerol-3-phosphate + CDP-1,2-dianteisopentadecanoylglycerol ⇌ CMP + Dianteisopentadecanoylphosphatidylglycerophosphate | cytosol | 2.7.8.5 | peg.256 | -
rxn09110: Phosphatidylglycerol synthase (n-C14:1) | Glycerol-3-phosphate + CDP-1,2-ditetradec-7-enoylglycerol ⇌ CMP + Phosphatidylglycerophosphate ditetradec-7-enoyl | cytosol | 2.7.8.5 | peg.256 | -
rxn09114: Phosphatidylglycerol synthase (n-C18:1) | Glycerol-3-phosphate + CDP-1,2-dioctadec-11-enoylglycerol ⇌ CMP + Phosphatidylglycerophosphate dioctadec-11-enoyl | cytosol | 2.7.8.5 | peg.256 | -
rxn09109: Phosphatidylglycerol synthase (n-C14:0) | Glycerol-3-phosphate + CDP-1,2-ditetradecanoylglycerol ⇌ CMP + Phosphatidylglycerophosphate ditetradecanoyl | cytosol | 2.7.8.5 | peg.256 | -
rxn10264: isohexadecanoyl-CDPdiacylglycerol:sn-glycerol-3-phosphate 3-phosphatidyltransferase | Glycerol-3-phosphate + CDP-1,2-diisohexadecanoylglycerol ⇌ CMP + Diisohexadecanoylphosphatidylglycerophosphate | cytosol | 2.7.8.5 | peg.256 | -
rxn09111: Phosphatidylglycerol synthase (n-C16:0) | Glycerol-3-phosphate + CDP-1,2-dihexadecanoylglycerol ⇌ CMP + Phosphatidylglycerophosphate dihexadecanoyl | cytosol | 2.7.8.5 | peg.256 | -
rxn09108: Phosphatidylglycerol synthase (n-C12:0) | Glycerol-3-phosphate + CDP-1,2-didodecanoylglycerol ⇌ CMP + Phosphatidylglycerophosphate didodecanoyl | cytosol | 2.7.8.5 | peg.256 | -
rxn00105: ATP:nicotinamide-nucleotide adenylyltransferase | ATP + Nicotinamide ribonucleotide ⇌ NAD + PPi | cytosol | 2.7.7.1 | peg.737 | -
rxn12848: Gly-Cys ABC transporters | H2O [cytosol] + ATP [cytosol] + Gly-Cys [extracellular] → ADP [cytosol] + Phosphate [cytosol] + Gly-Cys [cytosol] | several | 3.A.1.5.- | peg.582 | -
rxn10224: anteisopentadecanoyl-phosphatidate cytidylyltransferase | CTP + 1,2-dianteisopentadecanoyl-sn-glycerol 3-phosphate ⇌ PPi + CDP-1,2-dianteisopentadecanoylglycerol | cytosol | 2.7.7.41 | peg.599 | -
rxn05250: FACOAL160(ISO) | ATP + CoA + H+ + fa6 → PPi + AMP + fa6coa | cytosol | 6.2.1.3 | peg.144 | -
rxn08308: CDP-diacylglycerol synthetase (n-C14:1) | CTP + 1,2-ditetradec-7-enoyl-sn-glycerol 3-phosphate ⇌ PPi + CDP-1,2-ditetradec-7-enoylglycerol | cytosol | 2.7.7.41 | peg.599 | -
rxn05614: L-methionine R-oxide transport via ABC system | H2O [cytosol] + ATP [cytosol] + L-methionine R-oxide [extracellular] → ADP [cytosol] + Phosphate [cytosol] + H+ [cytosol] + L-methionine R-oxide [cytosol] | several | - | peg.816 | -
rxn05596: potassium transport out via proton antiport | H+ [extracellular] + K+ [cytosol] ⇌ H+ [cytosol] + K+ [extracellular] | several | 2.A.37.-.- | (peg.138 and peg.139) or (peg.23) or (peg.513) | -
rxn08310: CDP-diacylglycerol synthetase (n-C16:1) | CTP + 1,2-dihexadec-9-enoyl-sn-glycerol 3-phosphate ⇌ PPi + CDP-1,2-dihexadec-9-enoylglycerol | cytosol | 2.7.7.41 | peg.599 | -
rxn05542: Dipeptide transport via ABC system (ala-gly) | H2O [cytosol] + ATP [cytosol] + L-alanylglycine [extracellular] → ADP [cytosol] + Phosphate [cytosol] + H+ [cytosol] + L-alanylglycine [cytosol] | several | 3.6.3.23, 3.A.1.5.- | peg.582 | -
rxn05494: D-alanine transport in via proton symport | H+ [extracellular] + D-Alanine [extracellular] ⇌ H+ [cytosol] + D-Alanine [cytosol] | several | 2.A.3.1.- | peg.413 | -
rxn00851: D-AlanineD-Alanine ligase (ADP-forming) | ATP + 2 D-Alanine → ADP + Phosphate + H+ + Ala-Ala | cytosol | 6.3.2.4 | peg.666 | -
rxn03164: UDP-N-acetylmuramoyl-L-alanyl-D-glutamyl-meso-2,6- | ATP + Ala-Ala + UDP-N-acetylmuramoyl-L-alanyl-D-gamma-glutamyl-meso-2-6-diaminopimelate → ADP + Phosphate + H+ + UDP-N-acetylmuramoyl-L-alanyl-D-glutamyl-6-carboxy-L-lysyl-D-alanyl- D-alanine | cytosol | 6.3.2.10 | peg.385 | -
rxn05248: FACOAL150(anteiso) | ATP + CoA + H+ + fa4 → PPi + AMP + fa4coa | cytosol | 6.2.1.3 | peg.144 | -
rxn10223: isopentadecanoyl-phosphatidate cytidylyltransferase | CTP + 1,2-diisopentadecanoyl-sn-glycerol 3-phosphate ⇌ PPi + CDP-1,2-diisopentadecanoylglycerol | cytosol | 2.7.7.41 | peg.599 | -
rxn05539: Dipeptide transport via ABC system (cgly) | H2O [cytosol] + ATP [cytosol] + Cys-Gly [extracellular] → ADP [cytosol] + Phosphate [cytosol] + H+ [cytosol] + Cys-Gly [cytosol] | several | 3.6.3.23, 3.A.1.5.- | peg.582 | -
rxn12850: Gly-Phe ABC transporters | H2O [cytosol] + ATP [cytosol] + Gly-Phe [extracellular] → ADP [cytosol] + Phosphate [cytosol] + Gly-Phe [cytosol] | several | 3.A.1.5.- | peg.582 | -
rxn05177: Thiamin-ABC transport | H2O [cytosol] + ATP [cytosol] + Thiamin [extracellular] → ADP [cytosol] + Phosphate [cytosol] + H+ [cytosol] + Thiamin [cytosol] | several | 7.6.2.p | peg.141 and peg.142 and peg.143 | -
rxn05162: D-Galactose ABC transport | H2O [cytosol] + ATP [cytosol] + Galactose [extracellular] → ADP [cytosol] + Phosphate [cytosol] + H+ [cytosol] + Galactose [cytosol] | several | - | peg.543 and peg.681 | -
rxn05654: succinate transporter in/out via proton symport | Succinate [extracellular] + H+ [extracellular] ⇌ Succinate [cytosol] + H+ [cytosol] | several | 2.A.56.-.- | peg.952 | -
rxn09450: fatty-acid--CoA ligase (hexadecenoate), peroxisomal | ATP + CoA + H+ + hexadecenoate → PPi + AMP + Hexadecenoyl-CoA | cytosol | 6.2.1.3 | peg.144 | -
rxn01213: Dimethylallyl-diphosphate:isopentenyl-diphosphate | Isopentenyldiphosphate + DMAPP → PPi + Geranyldiphosphate | cytosol | 2.5.1.1 | peg.679 | -
rxn01466: Geranyl-diphosphate:isopentenyl-diphosphate geranyltrans-transferase | Isopentenyldiphosphate + Geranyldiphosphate → PPi + Farnesyldiphosphate | cytosol | 2.5.1.1 | peg.679 | -
rxn01486: trans,trans-Farnesyl-diphosphate:isopentenyl-diphosphate | Isopentenyldiphosphate + Farnesyldiphosphate → PPi + Geranylgeranyl diphosphate | cytosol | 2.5.1.29 | (peg.347) or (peg.679) | -
rxn05287: GGTT | Isopentenyldiphosphate + Geranylgeranyl diphosphate → PPi + pendp | cytosol | 2.5.1.81 | (peg.347) or (peg.679) | -
rxn03892: PPTT | Isopentenyldiphosphate + pendp → PPi + all-trans-Hexaprenyl diphosphate | cytosol | 2.5.1.33 | (peg.347) or (peg.679) | -
rxn03891: trans-hexaprenyltranstransferase | Isopentenyldiphosphate + all-trans-Hexaprenyl diphosphate → PPi + all-trans-Heptaprenyl diphosphate | cytosol | 2.5.1.30 | (peg.347) or (peg.679) | -
rxn12008 | Isopentenyldiphosphate + all-trans-Heptaprenyl diphosphate → PPi + Farnesylfarnesylgeraniol | cytosol | 2.5.1.- | peg.679 | -
rxn05249: FACOAL150(ISO) | ATP + CoA + H+ + fa3 → PPi + AMP + fa3coa | cytosol | 6.2.1.3 | peg.144 | -
rxn10225: isohexadecanoyl-phosphatidate cytidylyltransferase | CTP + 1,2-diisohexadecanoyl-sn-glycerol 3-phosphate ⇌ PPi + CDP-1,2-diisohexadecanoylglycerol | cytosol | 2.7.7.41 | peg.599 | -
rxn09449: fatty-acid--CoA ligase (octadecanoate) | ATP + CoA + H+ + ocdca → PPi + AMP + strcoa | cytosol | 6.2.1.3 | peg.144 | -
rxn08311: CDP-diacylglycerol synthetase (n-C18:0) | CTP + 1,2-dioctadecanoyl-sn-glycerol 3-phosphate ⇌ PPi + CDP-1,2-dioctadecanoylglycerol | cytosol | 2.7.7.41 | peg.599 | -
rxn05163: Putrescine-ABC transport | H2O [cytosol] + ATP [cytosol] + Putrescine [extracellular] → ADP [cytosol] + Phosphate [cytosol] + H+ [cytosol] + Putrescine [cytosol] | several | 3.6.3.31 | peg.648 and peg.649 and peg.650 and peg.651 | -
rxn08307: CDP-diacylglycerol synthetase (n-C14:0) | CTP + 1,2-ditetradecanoyl-sn-glycerol 3-phosphate ⇌ PPi + CDP-1,2-ditetradecanoylglycerol | cytosol | 2.7.7.41 | peg.599 | -
rxn05545: Dipeptide transport via ABC system (ala-thr) | H2O [cytosol] + ATP [cytosol] + ala-L-Thr-L [extracellular] → ADP [cytosol] + Phosphate [cytosol] + H+ [cytosol] + ala-L-Thr-L [cytosol] | several | 3.A.1.5.- | peg.582 | -